Tryptophan metabolism - Burkholderia pseudomallei MSHR346
KEGG pathway bpr00380
Organism: Burkholderia pseudomallei MSHR346 (Prokaryotes > Bacteria > Betaproteobacteria > Burkholderia)
Projected from a reference pathway through KEGG orthologs, so not all of it need apply to this organism.
Class: Metabolism > Amino acid metabolism

Reactions:
  L-Tryptophan => L-Formylkynurenine. L-Tryptophan + Oxygen <=> L-Formylkynurenine (R00678, EC 1.13.11.11). Catalysed by tryptophan 2,3-dioxygenase: kynA (GBP346_A0819).
  L-Formylkynurenine => L-Kynurenine. L-Formylkynurenine + H2O <=> Formate + L-Kynurenine (R01959, EC 3.5.1.9). Catalysed by arylformamidase: kynB (GBP346_A0821).
  3-Hydroxy-L-kynurenine => 3-Hydroxyanthranilate. 3-Hydroxy-L-kynurenine + H2O <=> 3-Hydroxyanthranilate + L-Alanine (R02668, EC 3.7.1.3). Catalysed by kynureninase: kynU (GBP346_A0820).
  3-Hydroxyanthranilate => Cinnavalininate. 2 3-Hydroxyanthranilate + 4 Oxygen <=> Cinnavalininate + 2 Superoxide + 2 Hydrogen peroxide + 2 H+ (R02670, EC 1.11.1.21, 1.11.1.6). Catalysed by catalase: GBP346_A4274, GBP346_B0706, GBP346_B2473; catalase-peroxidase: katG (GBP346_A3498).
  Indole-3-acetaldehyde => Indole-3-acetate. Indole-3-acetaldehyde + NAD+ + H2O <=> Indole-3-acetate + NADH + H+ (R02678, EC 1.2.1.3). Catalysed by aldehyde dehydrogenase (NAD+): GBP346_A1075, GBP346_A2256.
  (Indol-3-yl)acetamide => Indole-3-acetate. (Indol-3-yl)acetamide + H2O <=> Indole-3-acetate + Ammonia (R03096, EC 3.5.1.4, 3.5.1.-). Catalysed by amidase: GBP346_A1281, GBP346_A4021, GBP346_B0581, GBP346_B1671, pam (GBP346_B2609); indoleacetamide hydrolase: GBP346_B2357.
  L-Formylkynurenine => Formylanthranilate. L-Formylkynurenine + H2O <=> Formylanthranilate + L-Alanine (R03936, EC 3.7.1.3). Catalysed by kynureninase: kynU.
  Formylanthranilate => Anthranilate. Formylanthranilate + H2O <=> Formate + Anthranilate (R00988, EC 3.5.1.9). Catalysed by arylformamidase: kynB.
  L-Kynurenine => Anthranilate. L-Kynurenine + H2O <=> Anthranilate + L-Alanine (R00987, EC 3.7.1.3). Catalysed by kynureninase: kynU.
  2-Oxoadipate => Glutaryl-CoA. 2-Oxoadipate + CoA + NAD+ <=> Glutaryl-CoA + CO2 + NADH + H+ (R01933, EC 1.2.1.-). Catalysed by dihydrolipoyl dehydrogenase: lpdA_1 (GBP346_A1795), lpdA_2 (GBP346_A2790), lpdA_3 (GBP346_B2551); 2-oxoglutarate dehydrogenase E2 component (dihydrolipoamide succinyltransferase): sucB (GBP346_A1794).
  Glutaryl-CoA => Crotonoyl-CoA. Glutaryl-CoA + Electron-transferring flavoprotein <=> Crotonoyl-CoA + Reduced electron-transferring flavoprotein + CO2 (R02488, EC 1.3.8.6). Catalysed by glutaryl-CoA dehydrogenase: GBP346_A3363.
  Crotonoyl-CoA => (S)-3-Hydroxybutanoyl-CoA. (S)-3-Hydroxybutanoyl-CoA <=> Crotonoyl-CoA + H2O (R03026, EC 4.2.1.17). Catalysed by enoyl-CoA hydratase: GBP346_A3718; 3-hydroxyacyl-CoA dehydrogenase / enoyl-CoA hydratase / 3-hydroxybutyryl-CoA epimerase: GBP346_A4262.
  (S)-3-Hydroxybutanoyl-CoA => Acetoacetyl-CoA. (S)-3-Hydroxybutanoyl-CoA + NAD+ <=> Acetoacetyl-CoA + NADH + H+ (R01975, EC 1.1.1.35). Catalysed by 3-hydroxyacyl-CoA dehydrogenase / enoyl-CoA hydratase / 3-hydroxybutyryl-CoA epimerase: GBP346_A4262.
  Acetoacetyl-CoA => Acetyl-CoA. 2 Acetyl-CoA <=> CoA + Acetoacetyl-CoA (R00238, EC 2.3.1.9). Catalysed by acetyl-CoA C-acetyltransferase: GBP346_A0323, GBP346_A2268, GBP346_A2273, GBP346_A4261.
  5-Hydroxy-N-formylkynurenine => 5-Hydroxykynurenine. 5-Hydroxy-N-formylkynurenine + H2O <=> 5-Hydroxykynurenine + Formate (R04911, EC 3.5.1.9). Catalysed by arylformamidase: kynB.
  5-Hydroxyindoleacetaldehyde => 5-Hydroxyindoleacetate. 5-Hydroxyindoleacetaldehyde + NAD+ + H2O <=> 5-Hydroxyindoleacetate + H+ + NADH (R04903, EC 1.2.1.3). Catalysed by aldehyde dehydrogenase (NAD+): GBP346_A1075, GBP346_A2256.
